Pyruvate metabolism in an organism or community that the file does not name
Subsystem of Burkholderia_SEED_model (YongNie-PKU/GSMM-models), a genome-scale metabolic model of an organism or community that the file does not name. It holds 14 reactions and 26 genes.
The model file names no subsystems; reactions are grouped by the subsystem or pathway that their identifiers have in BiGG, VMH, KEGG or MetaCyc, so a group may be only a fragment of its pathway.

reaction | equation | compartment | EC | gene rule | PMID
phosphate oxaloacetate carboxy lyase adding phosphatephosphoenolpyruvate forming | Phosphate + Oxaloacetate + H+ <=> H2O + CO2 + Phosphoenolpyruvate | cytosol_0 | 4.1.1.31 | ABE29573.1 | -
(S)-lactaldehyde:NAD+ oxidoreductase | H2O + NAD + L-Lactaldehyde <=> NADH + 2 H+ + L-Lactate | cytosol_0 | 1.2.1.-, 1.2.1.21, 1.2.1.22 | ABE33415.1 or ABE34546.1 | -
(S)-Lactate:ferricytochrome-c 2-oxidoreductase | 2 Cytochrome c3+ + L-Lactate <=> Pyruvate + 2 H+ + 2 Cytochrome c2+ | cytosol_0 | 1.1.2.3 | ABE35802.1 or ABE29617.1 or ABE36152.1 or ABE30542.1 or ABE35828.1 | -
Lactate ferricytochrome c 2 oxidoreductase | 2 Cytochrome c3+ + D-Lactate <=> Pyruvate + 2 H+ + 2 Cytochrome c2+ | cytosol_0 | 1.1.2.4 | ABE29103.1 or ABE33826.1 | -
Pyruvaldehyde:NAD+ oxidoreductase | H2O + NAD + 2-Oxopropanal <=> NADH + Pyruvate + 2 H+ | cytosol_0 | 1.2.1.22, 1.2.1.23, 1.2.1.3 | ABE37207.1 or ABE34163.1 | -
ATP:pyruvate,water phosphotransferase | H2O + ATP + Pyruvate => Phosphate + AMP + Phosphoenolpyruvate + 3 H+ | cytosol_0 | 2.7.9.2 | ABE31018.1 or ABE31256.1 | -
Lactate NAD plus oxidoreductase | NAD + D-Lactate <=> NADH + Pyruvate + H+ | cytosol_0 | 1.1.1.28 | (ABE33826.1 or ABE29103.1) or (ABE29103.1 or ABE33826.1) | -
S lactate acetaldehyde lyase formate forming | L-Lactate <=> Formate + Acetaldehyde | cytosol_0 | 4.1.2.36 | ABE34565.1 or ABE37135.1 | -
Lactaldehyde NAD plus 2 oxidoreductase | H2O + NAD + D-Lactaldehyde <=> NADH + 2 H+ + D-Lactate | cytosol_0 | 1.2.1.23 | ABE34163.1 or ABE37207.1 | -
diphosphate acetate phosphotransferase | PPi + Acetate <=> Phosphate + Acetylphosphate | cytosol_0 | 2.7.2.12 | ABE36630.1 or ABE31091.1 | -
S Lactoylglutathione hydrolase | H2O + (R)-S-Lactoylglutathione => GSH + H+ + D-Lactate | cytosol_0 | 3.1.2.6 | ABE31700.1 | -
S Lactoylglutathione methylglyoxal lyase isomerizing | (R)-S-Lactoylglutathione <=> GSH + 2-Oxopropanal | cytosol_0 | 4.4.1.5 | ABE28981.1 or ABE31555.1 | -
acetyl CoA glyoxylate C acetyltransferase thioester hydrolysing carboxymethyl forming | H2O + Acetyl-CoA + Glyoxalate => CoA + H+ + L-Malate | cytosol_0 | 2.3.3.9, 4.1.3.2 | ABE31308.1 or ABE30746.1 | -
(S)-Malate:NADP+ oxidoreductase(oxaloacetate-decarboxylating) | NADP + L-Malate => NADPH + CO2 + Pyruvate | cytosol_0 | 1.1.1.40 | ABE32650.1 or ABE29630.1 or ABE32376.1 | -